Lysine metabolism in Streptococcus mutans TCI 196
Subsystem of AGORA2 Streptococcus mutans TCI 196, a genome-scale metabolic model of Streptococcus mutans TCI 196, version 2.01. It holds 11 reactions and 11 genes.

1. Lysine biosynthesis AAA pathway 2/AcetylCoA to Lysine (ACCOALYS2)
   N2-Acetyl-L-aminoadipyl-delta-phosphate + Nicotinamide adenine dinucleotide phosphate - reduced -> N2-Acetyl-L-aminoadipate semialdehyde + Nicotinamide adenine dinucleotide phosphate + hydrogenphosphate  (cytosol)
   Genes: I6L88_RS04405 [WP_002263802.1] or K9M_RS0104405

2. Acetyl-L,L-diaminopimelate aminotransferase (ACEDIPIT), EC 2.6.1.-
   2-Oxoglutarate + N6-Acetyl-LL-2,6-diaminoheptanedioate <-> N Acetyl L 2 amino 6 oxopimelate + L-glutamate  (cytosol)
   Genes: K9M_RS0100140

3. N6-(L-1,3-Dicarboxypropyl)-L-lysine:NAD+ oxidoreductase (SACCRPOR)
   Water + Nicotinamide adenine dinucleotide + L-saccharopinate(1-) <-> L-allysine + L-glutamate + proton + Nicotinamide adenine dinucleotide - reduced  (cytosol)
   Genes: WP_019313648.1

4. N2-(D-1-carboxylethyl)-L-lysine:NADP+ oxidoreductase (L-lysine-forming) (CELYSOR)
   Water + Lysopine + Nicotinamide adenine dinucleotide phosphate <-> proton + L-lysine + Nicotinamide adenine dinucleotide phosphate - reduced + Pyruvate  (cytosol)
   Genes: K9M_RS0108700 or proC [WP_002267840.1]

5. dihydrodipicolinate synthase (DHDPS), EC 4.3.3.7
   L-Aspartate 4-semialdehyde + Pyruvate -> 2,3-Dihydrodipicolinate + 2 Water + proton  (cytosol)

6. dihydrodipicolinate reductase (NADPH) (DHDPRy), EC 1.3.1.26
   2,3-Dihydrodipicolinate + proton + Nicotinamide adenine dinucleotide phosphate - reduced -> Nicotinamide adenine dinucleotide phosphate + 2,3,4,5-Tetrahydrodipicolinate  (cytosol)
   Genes: WP_002268851.1

7. 2,3,4,5-Tetrahydrodipicolinate:NAD+ oxidoreductase (THDPOR)
   Nicotinamide adenine dinucleotide + 2,3,4,5-Tetrahydrodipicolinate <-> 2,3-Dihydrodipicolinate + proton + Nicotinamide adenine dinucleotide - reduced  (cytosol)
   Genes: WP_002268851.1

8. N-acetyl-L,L-diaminopimelate deacetylase irreversible (DAPDAi)
   Water + N6-Acetyl-LL-2,6-diaminoheptanedioate -> LL-2,6-Diaminoheptanedioate + Acetate  (cytosol)
   Genes: K9M_RS0101305

9. diaminopimelate epimerase (DAPE), EC 5.1.1.7
   LL-2,6-Diaminoheptanedioate <-> meso-2,6-Diaminoheptanedioate  (cytosol)
   Genes: I6L88_RS05240 [WP_002261952.1]

10. diaminopimelate decarboxylase (DAPDC), EC 4.1.1.20
   meso-2,6-Diaminoheptanedioate + proton -> Carbon dioxide + L-lysine  (cytosol)
   Genes: K9M_RS0107675 or WP_002262554.1

11. L-2-Amino-6-oxopimelate conversion to 2,3,4,5-Tetrahydrodipicolinate (spontaneous) (L2A6ODs)
   L-2-Amino-6-oxopimelate -> Water + proton + 2,3,4,5-Tetrahydrodipicolinate  (cytosol)